Organism: Escherichia coli
Category: Metabolic

Summary:
Phospholipids are membrane components in E. coli. The major phospholipids of E. coli are phosphatidylethanolamine, phosphatidylglycerol and cardiolipin. All phospholipids contain sn-glycerol-3-phosphate esterified with fatty acids at the sn-1 and sn-2 positions. The reaction starts from a glycerone phosphate (dihydroxyacetone phosphate) produced in glycolysis. The glycerone phosphate is transformed to a sn-glycerol 3-phosphate (glycerol 3 phosphate) by NADPH driven glycerol-3-phosphate dehydrogenase. Sn-glycerol 3-phosphate is transformed to a 1-acyl-sn-glycerol 3-phosphate(1-oleyl-2-lyso-phosphatidate , 1-palmitoylglycerol 3-phosphate , 1-stearoyl-sn-glycerol 3-phosphate). This can be achieve by a sn-glycerol-3-phosphate 1-0-acyltransferase that interacts either with a long-chain acyl-CoA or with an acyl-[acp]. The 1-acyl-sn-glycerol 3-phosphate is transformed into a 1,2-diacyl-sn-glycerol 3-phosphate through a 1-acylglycerol-3-phosphate O-acyltransferase. This compound is then converted into a CPD-diacylglycerol through a CTP (phosphatidate cytididyltransferase. CPD-diacylglycerol can be transformed either to a L-1-phosphatidylserine or a L-1-phosphatidylglycerol-phosphate through a phosphatidylserine synthase or a phosphatidylglycerophosphate synthase respectively. The L-1-phosphatidylserine transforms into L-1-phosphatidylethanolamine through a phosphatidylserine decarboxylase, o the other hand L-1-phosphatidylglycerol-phosphate gets transformed into a L-1-phosphatidyl-glycerol through a phosphatidylglycerophosphatase. These 2 products combines produce a cardiolipin and a ethanolamine. The L-1 phosphatidyl-glycerol can also interact with cardiolipin synthase resulting in a glycerol and a cardiolipin.

References:
PMID 26443744

Pathway: Phospholipid Biosynthesis CL(12:0/14:1(11Z)/16:1(9Z)/30:0) (PW757964)